Inositol phosphate metabolism in Plasmodium falciparum 3D7
Subsystem of iPfal18 (maureencarey/paradigm), a genome-scale metabolic model of Plasmodium falciparum 3D7. It holds 7 reactions and 5 genes.
The model file names no subsystems; reactions are grouped by the subsystem or pathway that their identifiers have in BiGG, VMH, KEGG or MetaCyc, so a group may be only a fragment of its pathway.

1. inositol-polyphosphate 5-phosphatase (MI1345PP)
   H2O + 1D myo Inositol 1 3 4 5 tetrakisphosphate C6H8O18P4 → 1D-myo-Inositol 1,3,4-trisphosphate + Phosphate  (cytosol)
   Genes: PF3D7_0705500 or SAC1 [PF3D7_1354200]

2. inositol-1,4-bisphosphate 1-phosphatase (MI134PP), EC 3.1.3.57
   H2O + 1D-myo-Inositol 1,3,4-trisphosphate → 1D-myo-Inositol 3,4-bisphosphate + Phosphate  (cytosol)

3. inositol-polyphosphate multikinase (AMITP)
   ATP C10H12N5O13P3 + 1D myo Inositol 1 4 5 trisphosphate C6H9O15P3 → ADP C10H12N5O10P2 + H+ + 1D myo Inositol 1 4 5 6 tetrakisphosphate C6H8O18P4  (cytosol)
   Genes: IPK2 [PF3D7_1316100]

4. inositol-polyphosphate 5-phosphatase (MI145PP)
   H2O + 1D myo Inositol 1 4 5 trisphosphate C6H9O15P3 → 1D-myo-Inositol 1,4-bisphosphate + Phosphate  (cytosol)
   Genes: PF3D7_0705500 or SAC1 [PF3D7_1354200]

5. inositol-1,4-bisphosphate 1-phosphatase (MI14PP), EC 3.1.3.57
   H2O + 1D-myo-Inositol 1,4-bisphosphate → 1D-myo-Inositol 4-phosphate + Phosphate  (cytosol)

6. inositol-3-phosphate synthase (MI1PS), EC 5.5.1.4
   D-Glucose 6-phosphate → 1D-myo-Inositol 1-phosphate  (cytosol)
   Genes: INO1 [PF3D7_0511800]

7. phospholipase C (PIPLC)
   H2O + phosphatidylinositol → diacylglycerols (total) + H+ + 1D-myo-Inositol 1-phosphate  (cytosol)
   Genes: PI-PLC [PF3D7_1013500]

Genes: PF3D7_0705500, SAC1, IPK2, INO1, PI-PLC